Cardiolipin Biosynthesis CL(15:0/i-15:0/17:0/22:0) (SMP0300903)

Organism: Mus musculus
Category: Metabolite Pathway / Metabolic

Description:
Cardiolipin (CL) is an important component of the inner mitochondrial membrane where it constitutes about 20% of the total lipid composition. It is essential for the optimal function of numerous enzymes that are involved in mitochondrial energy metabolism (Wikipedia). Cardiolipin biosynthesis occurs mainly in the mitochondria, but there also exists an alternative synthesis route for CDP-diacylglycerol that takes place in the endoplasmic reticulum. This second route may supplement this pathway. All membrane-localized enzymes are coloured dark green in the image. First, dihydroxyacetone phosphate (or glycerone phosphate) from glycolysis is used by the cytosolic enzyme glycerol-3-phosphate dehydrogenase [NAD(+)] to synthesize sn-glycerol 3-phosphate. Second, the mitochondrial outer membrane enzyme glycerol-3-phosphate acyltransferase esterifies an acyl-group to the sn-1 position of sn-glycerol 3-phosphate to form 1-acyl-sn-glycerol 3-phosphate (lysophosphatidic acid or LPA). Third, the enzyme 1-acyl-sn-glycerol-3-phosphate acyltransferase converts LPA into phosphatidic acid (PA or 1,2-diacyl-sn-glycerol 3-phosphate) by esterifying an acyl-group to the sn-2 position of the glycerol backbone. PA is then transferred to the inner mitochondrial membrane to continue cardiolipin synthesis. Fourth, magnesium-dependent phosphatidate cytidylyltransferase catalyzes the conversion of PA into CDP-diacylglycerol. Fifth, CDP-diacylglycerol--glycerol-3-phosphate 3-phosphatidyltransferase synthesizes phosphatidylglycerophosphate (PGP). Sixth, phosphatidylglycerophosphatase and protein-tyrosine phosphatase dephosphorylates PGP to form phosphatidylglycerol (PG). Last, cardiolipin synthase catalyzes the synthesis of cardiolipin by transferring a phosphatidyl group from a second CDP-diacylglycerol to PG. It requires a divalent metal cation cofactor.

Reactions among these elements:
1. Dihydroxyacetone phosphate + NADH => Glycerol 3-phosphate + NAD; enzyme: Glycerol-3-phosphate dehydrogenase [NAD(+)], cytoplasmic (Gpd1)
2. CDP-DG(15:0/15:0) + Glycerol 3-phosphate => PGP(15:0/15:0) + Cytidine monophosphate; enzyme: CDP-diacylglycerol--glycerol-3-phosphate 3-phosphatidyltransferase, mitochondrial

Proteins:
Glycerol-3-phosphate dehydrogenase [NAD(+)], cytoplasmic (Gpd1, P13707); Glycerol-3-phosphate dehydrogenase [NAD(+)], cytoplasmic (Gpd1, Q5DTS5); 1-Acyl-sn-glycerol-3-phosphate acyltransferase epsilon (Agpat5, Q9D1E8); 1-acyl-sn-glycerol-3-phosphate acyltransferase epsilon (Agpat5, Q8CGN6); Phosphatidate cytidylyltransferase 2 (Cds2, Q99L43); Phosphatidate cytidylyltransferase 2 (Cds2, Q6NSU1); CDP-diacylglycerol--glycerol-3-phosphate 3-phosphatidyltransferase, mitochondrial (Pgs1, Q8BHF7); CDP-diacylglycerol--glycerol-3-phosphate 3-phosphatidyltransferase, mitochondrial (Pgs1, Q8R4R7); Phosphatidylglycerophosphatase and protein-tyrosine phosphatase 1 (Ptpmt1, Q66GT5); Phosphatidylglycerophosphatase and protein-tyrosine phosphatase 1 (Ptpmt1, Q9D622); Glycerol-3-phosphate acyltransferase; Cardiolipin synthase

Genes in the diagram:
Gpam, Crls1

Metabolites:
CDP-DG(15:0/15:0); Coenzyme A; Cytidine monophosphate; Cytidine triphosphate; Dihydroxyacetone phosphate; Glycerol 3-phosphate; Hydrogen Ion; LysoPA(15:0/0:0); NAD; NADH; Oleoyl-CoA; PA(15:0/15:0); PG(16:0/16:0); PGP(15:0/15:0); Phosphate; Pyrophosphate; Tetradecanoyl-CoA ; Water

References:
PMID 3027100, PMID 3755721, PMID 3015943, PMID 1721057, PMID 16682971, PMID 16141072